One subsystem of 742767.3 (emmamglass/ProbioticsAndWomensHealth), a genome-scale metabolic model of Dysgonomonas mossii DSM 22836: 14 reactions and 20 genes.
The model file names no subsystems; reactions are grouped by the subsystem or pathway that their identifiers have in BiGG, VMH, KEGG or MetaCyc, so a group may be only a fragment of its pathway.
Gene identifiers with a prefix, such as dys:G7050_03200, appear to be sequence matches in KEGG and can belong to other species.

- (R)-S-Lactoylglutathione ⇌ GSH + 2-Oxopropanal in the cytosol. (R)-S-Lactoylglutathione methylglyoxal-lyase (isomerizing) (EC 4.4.1.5), encoded by dys:G7050_03200 or haxi:HAALTHF_01000n or hyz:AXW84_02165 or vpi:BW732_00610.
- H2O + (R)-S-Lactoylglutathione ⇌ GSH + H+ + D-Lactate in the cytosol. Glyoxalase Ii (EC 3.1.2.6), encoded by gmo:NCTC11323_00390 or dys:G7050_03775 or cmr:Cycma_3370.
- NAD + D-Lactate ⇌ NADH + Pyruvate + H+ in the cytosol. D-Lactate Dehydrogenase (EC 1.1.1.28), encoded by dys:G7050_01885.
- H2O + ATP + Pyruvate → Phosphate + AMP + Phosphoenolpyruvate + 3 H+ in the cytosol. ATP:pyruvate, water phosphotransferase (EC 2.7.9.2), encoded by tte:TTE0164.
- H2O + CO2 + Phosphoenolpyruvate ⇌ Phosphate + Oxaloacetate + H+ in the cytosol. Phosphoenolpyruvate Carboxylase (EC 4.1.1.31), encoded by dys:G7050_09675.
- Oxaloacetate + H+ → CO2 + Pyruvate in the cytosol. Oxaloacetate Carboxy-Lyase (Pyruvate-Forming) (EC 1.1.1.38, 1.1.1.40, 4.1.1.112), encoded by mec:Q7C_232.
- NADP + L-Malate ⇌ NADPH + CO2 + Pyruvate in the cytosol. Malate Dehydrogenase (Oxaloacetate Decarboxylating) (Nadp+) (EC 1.1.1.40), encoded by dys:G7050_00745.
- NTP + Pyruvate ⇌ NDP + Phosphoenolpyruvate + H+ in the cytosol. NTP:pyruvate O2-phosphotransferase (EC 2.7.1.40), encoded by dys:G7050_05745 or mlp:MLM_2537.
- NAD + L-Malate ⇌ NADH + CO2 + Pyruvate in the cytosol. 'malic' enzyme (EC 1.1.1.38, 1.1.1.39), encoded by cyi:CBM981_0512.
- ATP + Phosphate + Pyruvate → PPi + AMP + Phosphoenolpyruvate + 2 H+ in the cytosol. Ppdk (EC 2.7.9.1), encoded by bfg:BF638R_2565.
- CoA + Pyruvate ⇌ Acetyl-CoA + Formate in the cytosol. Pyruvate Formate Lyase (EC 2.3.1.54), encoded by dys:G7050_14130.
- H2O + Acetyl-CoA → CoA + Acetate + H+ in the cytosol. Acetyl-CoA hydrolase (EC 3.1.2.1), encoded by dat:HRM2_15970.
- ATP + Acetate → Acetyl adenylate + PPi in the cytosol. ATP:acetate adenylyltransferase (EC 6.2.1.1), encoded by dys:G7050_16390 or rch:RUM_09930.
- CoA + Acetyl adenylate ⇌ AMP + Acetyl-CoA + H+ in the cytosol. Acetyl Adenylate:Coa Acetyltransferase (EC 6.2.1.1), encoded by dys:G7050_16390 or rch:RUM_09930.

Subsystem: Pyruvate metabolism